Co-Culture Model (esig626/Metabolic_Networks): Tyrosine metabolism
Organism: an organism or community that the file does not name
21 reactions.
The model file names no subsystems; reactions are grouped by the subsystem or pathway that their identifiers have in BiGG, VMH, KEGG or MetaCyc, so a group may be only a fragment of its pathway.

1. 3,4-Dihydroxymandelaldehyde:NAD+ oxidoreductase (34DHXMANDACOX), EC 1.2.1.5
   3,4-Dihydroxymandelaldehyde + H2O + NAD+ ⇌ 3,4-Dihydroxymandelate + 2 H+ + NADH  (cytoplasm)

2. 3-Methoxy-4-hydroxyphenylglycolaldehyde:NAD+ oxidoreductase (3MOX4HOXPGALDOX), EC 1.2.1.5
   3-Methoxy-4-hydroxyphenylglycolaldehyde + H2O + NAD+ ⇌ 3-Methoxy-4-hydroxymandelate + 2 H+ + NADH  (cytoplasm)

3. Fumarylacetoacetase (FUMAC), EC 3.7.1.2
   4 Fumarylacetoacetate C8H6O6 + H2O ⇌ Acetoacetate + Fumarate + H+  (cytoplasm)

4. Hydrogen peroxide synthesis (NADPH dependent) (H2O2syn), EC 1.6.3.1
   H+ + NADPH + O2 ⇌ Hydrogen peroxide + NADP+  (cytoplasm)

5. S-Adenosyl-L-methionine:catechol O-methyltransferase (SALMCOM2), EC 2.1.1.6
   Adrenaline + S-Adenosyl-L-methionine ⇌ S-Adenosyl-L-homocysteine + H+ + Metanephrine  (cytoplasm)

6. Triiodothyronine Sulfotransferase (TRIODTHYSULT), EC 2.8.2.1
   3'-Phosphoadenylyl sulfate + Triiodothyronine ⇌ H+ + Adenosine 3',5'-bisphosphate + Triiodothyronine sulfate  (cytoplasm)

7. Tyramine Sulfotransferase (TYMSULT)
   3'-Phosphoadenylyl sulfate + Tyramine ⇌ H+ + Adenosine 3',5'-bisphosphate + Tyramine O-sulfate  (cytoplasm)

8. Tyrosine 3-monooxygenase (TYR3MO2)
   O2 + Tetrahydrobiopterin + L-Tyrosine ⇌ 3,4-Dihydroxy-L-phenylalanine + Tetrahydrobiopterin-4a-carbinolamine  (cytoplasm)

9. 3-Hydroxy-L-tyrosine carboxy-lyase (3HLYTCL), EC 4.1.1.28
   3,4-Dihydroxy-L-phenylalanine + H+ ⇌ CO2 + Dopamine  (cytoplasm)

10. Tyrosine:dopa oxidase (TYRDOPO), EC 1.14.18.1
   O2 + 2 L-Tyrosine ⇌ 2 3,4-Dihydroxy-L-phenylalanine  (cytoplasm)

11. Tyrosine:dopa oxidase (dopaquinone producing 2) (TYRDOPO3), EC 1.14.18.1
   2 3,4-Dihydroxy-L-phenylalanine + O2 ⇌ 2 L-dopaquinone + 2 H2O  (cytoplasm)

12. Dopaquinone isomerase 1 (DOPAQNISO1)
   L-dopaquinone ⇌ 2-Carboxy-2,3-dihydro-5,6-dihydroxyindole + H+  (cytoplasm)

13. L-dopachrome isomerase 1 (DOPACHRMISO)
   2 2-Carboxy-2,3-dihydro-5,6-dihydroxyindole + O2 ⇌ 2 L-Dopachrome + 2 H2O  (cytoplasm)

14. Dopachrome tautomerase (DCT), EC 5.3.3.12
   L-Dopachrome ⇌ 5,6-Dihydroxyindole-2-carboxylate  (cytoplasm)

15. TYRASE
   5,6-Dihydroxyindole-2-carboxylate ⇌ Melanin c  (cytoplasm)

16. L-Tyrosine carboxy-lyase (TYRCBOX), EC 4.1.1.25, 4.1.1.28
   H+ + L-Tyrosine ⇌ CO2 + Tyramine  (cytoplasm)

17. Tyramine:oxygen oxidoreductase(deaminating)(flavin-containing) (cytosol) (TYROXDAc), EC 1.4.3.21, 1.4.3.22, 1.4.3.4
   H2O + O2 + Tyramine ⇌ 4-Hydroxyphenylacetaldehyde + Hydrogen peroxide + Ammonium  (cytoplasm)

18. Leukoaminochrome Autoxidation (LACROX)
   Leukoaminochrome + O2 ⇌ 2,3-Dihydro-1H-Indole-5,6-Dione + Hydrogen peroxide  (cytoplasm)

19. 2, 3-Dihydro-1H-Indole-5, 6-Dione Tautomerization (DACT)
   2,3-Dihydro-1H-Indole-5,6-Dione ⇌ Dopaminochrome  (cytoplasm)

20. Formaldehyde dehydrogenase (FALDH), EC 1.1.1.284, 1.2.1.1
   Formaldehyde + Reduced glutathione + NAD+ ⇌ S-Formylglutathione + H+ + NADH  (cytoplasm)

21. SFGTH
   S-Formylglutathione + H2O ⇌ Formate + Reduced glutathione + H+  (cytoplasm)